Path2Models BMID000000142700: Tryptophan metabolism
Organism: Clostridium stercorarium subsp. stercorarium (strain ATCC 35414 / DSM 8532 / NCIMB 11754)
3 reactions and 2 genes.
The model assigns no subsystems; reactions are grouped by the KEGG pathway of their KEGG reaction, so a group may be only a fragment of its pathway. Arrows are two-way because the pipeline did not curate directions.

- H2O + N-formylanthranilate <-> H(+) + anthranilate + formate in the intracellular. N-Formylanthranilate amidohydrolase (EC 3.5.1.9), encoded by Clst_0888 or Clst_1189.
- H(+) + L-kynurenine zwitterion + formate <-> N-formyl-L-kynurenine zwitterion + H2O in the intracellular. N-Formyl-L-kynurenine amidohydrolase (EC 3.5.1.9), encoded by Clst_0888 or Clst_1189.
- H2O + 5-hydroxy-N-formylkynurenine <-> H(+) + 5-hydroxy-L-kynurenine + formate in the intracellular. Aryl-formylamine amidohydrolase (EC 3.5.1.9), encoded by Clst_0888 or Clst_1189.

Genes: Clst_0888, Clst_1189